Alanine, aspartate and glutamate metabolism in Methylobacterium radiotolerans (strain ATCC 27329 / DSM 1819 / JCM 2831)
Subsystem of Path2Models BMID000000140767, a genome-scale metabolic model of Methylobacterium radiotolerans (strain ATCC 27329 / DSM 1819 / JCM 2831). It holds 32 reactions and 57 genes.
The model assigns no subsystems; reactions are grouped by the KEGG pathway of their KEGG reaction, so a group may be only a fragment of its pathway. Arrows are two-way because the pipeline did not curate directions.

1. 5-phosphoribosylamine:diphosphate phospho-alpha-D-ribosyltransferase (glutamate-amidating) (MNXR55597_i), EC 2.4.2.14
   H2O + L-glutamine zwitterion + 5-phosphoribosyl diphosphate <-> diphosphate(3-) + 5-phosphonato-D-ribosylaminium(1-) + L-glutamate  (intracellular)
   Genes: purF or MetaCyc_GJB5_3939_MONOMER

2. hydrogen-carbonate:L-glutamine amido-ligase (ADP-forming, carbamate-phosphorylating) (MNXR33037_i), EC 6.3.5.5
   H2O + 2 ATP + L-glutamine zwitterion + bicarbonate <-> 2 H(+) + carbamoyl phosphate(2-) + 2 ADP + L-glutamate + phosphate  (intracellular)
   Genes: carB or carA or MetaCyc_GJB5_570_MONOMER or MetaCyc_GJB5_573_MONOMER or MetaCyc_GJB5_2783_MONOMER

3. carbamoyl-phosphate:L-aspartate carbamoyltransferase (MNXR856_i), EC 2.1.3.2
   H(+) + N-carbamoyl-L-aspartate(2-) + phosphate <-> carbamoyl phosphate(2-) + L-aspartate(1-)  (intracellular)
   Genes: MRAD2831_RS37025 or MetaCyc_GJB5_1017_MONOMER

4. IMP:L-aspartate ligase (GDP-forming) (MNXR54990_i), EC 6.3.4.4
   H(+) + IMP(2-) + L-aspartate(1-) + GTP <-> 2 H(+) + GDP(2-) + N(6)-(1,2-dicarboxylatoethyl)-AMP(4-) + phosphate  (intracellular)
   Genes: MRAD2831_RS59855 or MetaCyc_GJB5_5705_MONOMER

5. N6-(1,2-dicarboxyethyl)AMP AMP-lyase (fumarate-forming) (MNXR514_i), EC 4.3.2.2
   AMP + fumarate(2-) <-> N(6)-(1,2-dicarboxylatoethyl)-AMP(4-)  (intracellular)
   Genes: purB or MetaCyc_GJB5_5702_MONOMER

6. L-aspartate:L-glutamine amido-ligase (AMP-forming) (MNXR33036_i), EC 6.3.5.4
   H2O + ATP + L-glutamine zwitterion + L-aspartate(1-) <-> H(+) + diphosphate(3-) + AMP + L-asparagine zwitterion + L-glutamate  (intracellular)
   Genes: MRAD2831_RS47820 or MRAD2831_RS48980 or MRAD2831_RS51975 or gltB or MRAD2831_RS32210 or MetaCyc_GJB5_3225_MONOMER

7. L-Asparagine amidohydrolase (MNXR842_i), EC 3.5.1.1, 3.5.1.38, 3.5.5.4
   NH4(+) + L-aspartate(1-) <-> L-asparagine zwitterion + H2O  (intracellular)
   Genes: MRAD2831_RS51975 or MRAD2831_RS48980 or MRAD2831_RS47820 or MetaCyc_GJB5_4076_MONOMER

8. L-aspartate:ammonia ligase (AMP-forming) (MNXR844_i), EC 6.3.1.1, 6.3.5.4
   H(+) + diphosphate(3-) + AMP + L-asparagine zwitterion <-> NH4(+) + ATP + L-aspartate(1-)  (intracellular)
   Genes: MRAD2831_RS47820 or MRAD2831_RS48980 or MRAD2831_RS51975 or MetaCyc_GJB5_3225_MONOMER

9. aspartate racemase (MNXR6487_i), EC 5.1.1.13
   D-aspartate(1-) <-> L-aspartate(1-)  (intracellular)
   Genes: cuyB or MetaCyc_GJB5_4344_MONOMER

10. L-Aspartic acid:oxygen oxidoreductase (deaminating) (MNXR863_i), EC 1.4.3.15, 1.4.3.16, 1.4.3.2
   H2O + dioxygen + L-aspartate(1-) <-> NH4(+) + hydrogen peroxide + oxaloacetate  (intracellular)
   Genes: MRAD2831_RS58975

11. L-glutamate:NAD+ oxidoreductase (deaminating) (MNXR32818_i), EC 1.4.1.2, 1.4.1.3, 1.4.1.4
   H2O + NAD(+) + L-glutamate <-> H(+) + NADH(2-) + NH4(+) + 2-oxoglutarate  (intracellular)
   Genes: MRAD2831_RS32410 or gltB or MRAD2831_RS32210 or MRAD2831_RS40850 or MetaCyc_GJB5_79_MONOMER

12. L-Aspartate:2-oxoglutarate aminotransferase (MNXR32641_i), EC 2.6.1.1
   oxaloacetate + L-glutamate <-> 2-oxoglutarate + L-aspartate(1-)  (intracellular)
   Genes: MRAD2831_RS40850 or MetaCyc_GJB5_3442_MONOMER

13. L-Glutamate:NADP+ oxidoreductase (transaminating) (MNXR31609_i), EC 1.4.1.13
   H(+) + 2-oxoglutarate + L-glutamine zwitterion + NADPH <-> NADP(+) + 2 L-glutamate  (intracellular)
   Genes: gltB or MRAD2831_RS32210 or MRAD2831_RS32410 or MRAD2831_RS40850 or MRAD2831_RS47820 or MetaCyc_GJB5_38_MONOMER or MetaCyc_GJB5_4867_MONOMER

14. L-glutamate:NAD+ oxidoreductase (transaminating) (MNXR31608_i), EC 1.4.1.14
   H(+) + NADH(2-) + 2-oxoglutarate + L-glutamine zwitterion <-> NAD(+) + 2 L-glutamate  (intracellular)
   Genes: gltB or MRAD2831_RS32210 or MRAD2831_RS32410 or MRAD2831_RS40850 or MRAD2831_RS47820 or MetaCyc_GJB5_38_MONOMER or MetaCyc_GJB5_4867_MONOMER

15. L-Glutamate:ammonia ligase (ADP-forming) (MNXR32767_i), EC 6.3.1.2
   H(+) + L-glutamine zwitterion + ADP + phosphate <-> NH4(+) + ATP + L-glutamate  (intracellular)
   Genes: glnT or glnA or MRAD2831_RS57345 or MRAD2831_RS48980 or MRAD2831_RS49505 or MetaCyc_GJB5_4865_MONOMER or MetaCyc_GJB5_5185_MONOMER or MetaCyc_GJB5_5186_MONOMER

16. L-Glutamine amidohydrolase (MNXR32746_i), EC 1.4.1.13, 1.4.7.1, 3.5.1.2, 3.5.1.38, 4.3.3.6, 6.3.5.4, 6.3.5.5
   H2O + L-glutamine zwitterion <-> NH4(+) + L-glutamate  (intracellular)
   Genes: MRAD2831_RS49505 or MRAD2831_RS48980 or glnT or glnA or MRAD2831_RS57345 or MetaCyc_GJB5_38_MONOMER or MetaCyc_GJB5_570_MONOMER or MetaCyc_GJB5_573_MONOMER or MetaCyc_GJB5_2783_MONOMER or MetaCyc_GJB5_4866_MONOMER or MetaCyc_GJB5_4867_MONOMER or MetaCyc_GJB5_37_MONOMER or MetaCyc_GJB5_3225_MONOMER or MetaCyc_GJB5_3572_MONOMER or MetaCyc_GJB5_3465_MONOMER

17. (S)-1-pyrroline-5-carboxylate:NAD+ oxidoreductase (MNXR32068_i), EC 1.5.1.-, 1.5.1.12
   2 H2O + (S)-1-pyrroline-5-carboxylate + NAD(+) <-> H(+) + NADH(2-) + L-glutamate  (intracellular)
   Genes: putA

18. (S)-1-pyrroline-5-carboxylate:NADP+ oxidoreductase (MNXR32829_i), EC 1.5.1.12
   2 H2O + (S)-1-pyrroline-5-carboxylate + NADP(+) <-> H(+) + NADPH + L-glutamate  (intracellular)
   Genes: putA or MetaCyc_GJB5_3092_MONOMER

19. L-glutamine:D-fructose-6-phosphate isomerase (deaminating) (MNXR37162_i), EC 2.6.1.16
   L-glutamine zwitterion + beta-D-fructofuranose 6-phosphate(2-) <-> 2-ammonio-2-deoxy-D-glucopyranose 6-phosphate(1-) + L-glutamate  (intracellular)
   Genes: glmS or MRAD2831_RS51515 or MetaCyc_GJB5_2447_MONOMER

20. 4-aminobutanoate:2-oxoglutarate aminotransferase (MNXR30569_i), EC 2.6.1.19
   4-oxobutanoate + L-glutamate <-> 4-aminobutanoate + 2-oxoglutarate  (intracellular)
   Genes: MRAD2831_RS36225 or MRAD2831_RS47945

21. 4-aminobutyrate transaminase (pyruvate dependent) (MNXR22781_i), EC 2.6.1.-, 2.6.1.96
   4-oxobutanoate + L-alanine zwitterion <-> 4-aminobutanoate + pyruvate  (intracellular)
   Genes: MRAD2831_RS36225 or MRAD2831_RS47945

22. L-Alanine:glyoxylate aminotransferase (MNXR574_i), EC 2.6.1.44
   pyruvate + glycine <-> L-alanine zwitterion + glyoxylate  (intracellular)
   Genes: MRAD2831_RS50190 or bhcA

23. L-Alanine:2-oxoglutarate aminotransferase (MNXR32635_i), EC 2.6.1.2
   pyruvate + L-glutamate <-> 2-oxoglutarate + L-alanine zwitterion  (intracellular)
   Genes: MRAD2831_RS50190 or bhcA or MRAD2831_RS40850

24. L-Glutamate:NADP+ oxidoreductase (deaminating) (MNXR33333_i), EC 1.4.1.13, 1.4.1.2, 1.4.1.3, 1.4.1.4
   H2O + NADP(+) + L-glutamate <-> H(+) + NH4(+) + 2-oxoglutarate + NADPH  (intracellular)
   Genes: gltB or MRAD2831_RS32210 or MRAD2831_RS32410 or MRAD2831_RS40850 or MetaCyc_GJB5_38_MONOMER or MetaCyc_GJB5_4867_MONOMER

25. L-Aspartate ammonia-lyase (MNXR869_i), EC 3.5.1.38, 4.3.1.1
   NH4(+) + fumarate(2-) <-> L-aspartate(1-)  (intracellular)
   Genes: MRAD2831_RS48980

26. L-Citrulline:L-aspartate ligase (AMP-forming) (MNXR783_i), EC 6.3.4.5
   H(+) + diphosphate(3-) + AMP + (N(omega)-L-arginino)succinate(1-) <-> L-citrulline zwitterion + ATP + L-aspartate(1-)  (intracellular)
   Genes: MRAD2831_RS35035 or MetaCyc_GJB5_613_MONOMER

27. L-alanine:oxaloacetate aminotransferase (MNXR14595_i), EC 2.6.1.12
   pyruvate + L-aspartate(1-) <-> L-alanine zwitterion + oxaloacetate  (intracellular)
   Genes: MRAD2831_RS50190 or bhcA

28. L-Alanine:NAD+ oxidoreductase (deaminating) (MNXR621_i), EC 1.4.1.1
   H2O + L-alanine zwitterion + NAD(+) <-> H(+) + NADH(2-) + NH4(+) + pyruvate  (intracellular)
   Genes: MRAD2831_RS50190 or bhcA

29. Succinate-semialdehyde:NAD+ oxidoreductase (MNXR4909_i), EC 1.2.1.16, 1.2.1.24
   2 H(+) + NADH(2-) + succinate(2-) <-> 4-oxobutanoate + H2O + NAD(+)  (intracellular)
   Genes: MRAD2831_RS43910 or MRAD2831_RS59320

30. Succinate-semialdehyde:NADP+ oxidoreductase (MNXR4910_i), EC 1.2.1.16, 1.2.1.79
   2 H(+) + succinate(2-) + NADPH <-> 4-oxobutanoate + H2O + NADP(+)  (intracellular)
   Genes: MRAD2831_RS43910 or MRAD2831_RS59320 or MetaCyc_GJB5_2431_MONOMER

31. Carbon-dioxide:ammonia ligase (ADP-forming,carbamate-phosphorylating) (MNXR6370_i), EC 6.3.4.16
   3 H(+) + carbamoyl phosphate(2-) + 2 ADP + phosphate <-> CO(2) + NH4(+) + H2O + 2 ATP  (intracellular)
   Genes: MetaCyc_GJB5_570_MONOMER or MetaCyc_GJB5_573_MONOMER

32. 2-(Nomega-L-arginino)succinate arginine-lyase (fumarate-forming) (MNXR782_i), EC 4.3.2.1
   L-argininium(1+) + fumarate(2-) <-> (N(omega)-L-arginino)succinate(1-)  (intracellular)
   Genes: MRAD2831_RS35140 or argH or MetaCyc_GJB5_4560_MONOMER

Genes: purF, MetaCyc_GJB5_3939_MONOMER, purB, MetaCyc_GJB5_5702_MONOMER, MRAD2831_RS59855, MetaCyc_GJB5_5705_MONOMER, carB, carA, MetaCyc_GJB5_570_MONOMER, MetaCyc_GJB5_573_MONOMER, MetaCyc_GJB5_2783_MONOMER, MRAD2831_RS37025, MetaCyc_GJB5_1017_MONOMER, MRAD2831_RS47820, MRAD2831_RS48980, MRAD2831_RS51975, gltB, MRAD2831_RS32210, MetaCyc_GJB5_3225_MONOMER, MetaCyc_GJB5_4076_MONOMER, cuyB, MetaCyc_GJB5_4344_MONOMER, MRAD2831_RS58975, MRAD2831_RS40850, MetaCyc_GJB5_3442_MONOMER, MRAD2831_RS35035, MetaCyc_GJB5_613_MONOMER, MRAD2831_RS35140, argH, MetaCyc_GJB5_4560_MONOMER, MRAD2831_RS50190, bhcA, MRAD2831_RS43910, MRAD2831_RS59320, MetaCyc_GJB5_2431_MONOMER, MRAD2831_RS32410, MetaCyc_GJB5_38_MONOMER, MetaCyc_GJB5_4867_MONOMER, MetaCyc_GJB5_79_MONOMER, glnT, glnA, MRAD2831_RS57345, MRAD2831_RS49505, MetaCyc_GJB5_4865_MONOMER, MetaCyc_GJB5_5185_MONOMER, MetaCyc_GJB5_5186_MONOMER, MetaCyc_GJB5_4866_MONOMER, MetaCyc_GJB5_37_MONOMER, MetaCyc_GJB5_3572_MONOMER, MetaCyc_GJB5_3465_MONOMER, putA, MetaCyc_GJB5_3092_MONOMER, glmS, MRAD2831_RS51515, MetaCyc_GJB5_2447_MONOMER, MRAD2831_RS36225, MRAD2831_RS47945